One subsystem of 278197.12 (emmamglass/ProbioticsAndWomensHealth), a genome-scale metabolic model of Pediococcus pentosaceus ATCC 25745: 13 reactions and 15 genes.
The model file names no subsystems; reactions are grouped by the subsystem or pathway that their identifiers have in BiGG, VMH, KEGG or MetaCyc, so a group may be only a fragment of its pathway.
Identifiers like fnu:FN1057 are KEGG genes, often of other species, which seem to stand in for this genome's matching genes.

1. Acetyl-Coa:Putrescine N-Acetyltransferase, EC 2.3.1.57
   Putrescine + Acetyl-CoA → N-Acetylputrescine + CoA + H+  (cytosol)
   Genes: fnu:FN1057 or for:FORMB_04110

2. AGMATINE-DEIMINASE-RXN, EC 3.5.3.12
   Agmatine + H2O → N-Carbamoylputrescine + NH3  (cytosol)
   Genes: ppe:PEPE_0191 or ppe:PEPE_0193

3. HPROa, EC 1.5.1.2
   trans-4-Hydroxy-L-proline + NAD ⇌ 3-Hydroxy-L-1-pyrroline-5-carboxylate + NADH + 2 H+  (cytosol)
   Genes: ppe:PEPE_1529 or fpla:A4U99_07255

4. L-hydroxyproline dehydrogenase (NADP), EC 1.5.1.2
   NADP + trans-4-Hydroxy-L-proline ⇌ NADPH + 2 H+ + 3-Hydroxy-L-1-pyrroline-5-carboxylate  (cytosol)
   Genes: ppe:PEPE_1529 or fpla:A4U99_07255

5. 4-Guanidinobutanamide amidohydrolase, EC 3.5.1.4
   4-Guanidinobutanamide + H2O → 4-Guanidinobutanoate + NH3  (cytosol)
   Genes: lagg:B0E33_10030

6. Creatinine iminohydrolase, EC 3.5.4.1, 3.5.4.21
   Creatinine + H2O + H+ ⇌ N-Methylhydantoin + NH3  (cytosol)
   Genes: ppe:PEPE_0241 or sfa:Sfla_2548

7. ARGININE-DEIMINASE-RXN, EC 3.5.3.6
   H2O + L-Arginine → Citrulline + NH3  (cytosol)
   Genes: ppe:PEPE_1629

8. Carbamoyl-phosphate:L-ornithine carbamoyltransferase, EC 2.1.3.3
   Ornithine + Carbamoylphosphate → Phosphate + H+ + Citrulline  (cytosol)
   Genes: ppe:PEPE_1631 or kcr:Kcr_0501

9. rxn05124, EC 1.4.3.-, 1.4.3.M3
   gamma-L-Glutamylputrescine + H2O + O2 → gamma-glutamyl-gamma-butyraldehyde + NH3 + H2O2  (cytosol)
   Genes: bac:BamMC406_5161

10. Creatinine amidohydrolase, EC 3.5.2.10
   Creatinine + H2O ⇌ Creatine  (cytosol)
   Genes: crs:FQB35_12790

11. L-Ornithine Ammonia-Lyase (Cyclizing; L-Proline-Forming), EC 4.3.1.12
   Ornithine → L-Proline + NH3  (cytosol)
   Genes: car:cauri_1343

12. 1-pyrroline-5-carboxylate reductase, EC 1.5.1.2
   L-Proline + NADP ⇌ 1-Pyrroline-5-carboxylate + NADPH + 2 H+  (cytosol)
   Genes: ppe:PEPE_1529 or fpla:A4U99_07255

13. 1-pyrroline-5-carboxylate reductase, EC 1.5.1.2
   NAD + L-Proline ⇌ NADH + 2 H+ + 1-Pyrroline-5-carboxylate  (cytosol)
   Genes: ppe:PEPE_1529 or fpla:A4U99_07255

Genes: fnu:FN1057, for:FORMB_04110, ppe:PEPE_0191, ppe:PEPE_0193, ppe:PEPE_1529, fpla:A4U99_07255, lagg:B0E33_10030, ppe:PEPE_0241, sfa:Sfla_2548, ppe:PEPE_1629, ppe:PEPE_1631, kcr:Kcr_0501, bac:BamMC406_5161, crs:FQB35_12790, car:cauri_1343

Subsystem: Arginine and proline metabolism